Lactobacillus gasseri ATCC 33323 (idlip/cg-pipeline): Glycine, serine, alanine, and threonine metabolism
Organism: Lactobacillus gasseri ATCC 33323 = JCM 1131
9 reactions and 7 genes.

1. L-2-amino-3-oxobutanoate decarboxylation (spontaneous) (AOBUTDs), EC 1.1.1.381
   L-2-amino-3-oxobutanoic acid + H+ => ammonioacetone + CO2  (cytoplasm)

2. aspartate kinase, irreversible (ASPKi)
   L-aspartate(1-) + ATP => 4-Phospho-L-aspartate + ADP  (cytoplasm)
   Genes: 324831.17.peg.1073

3. aspartate-semialdehyde dehydrogenase (ASAD), EC 1.2.1.11
   L-Aspartate 4-semialdehyde + NADP+ + phosphate <=> 4-Phospho-L-aspartate + H+ + NADPH  (cytoplasm)
   Genes: 324831.17.peg.1072

4. Glycine Hydroxymethyltransferase, Reversible (GHMT2r), EC 2.1.2.1
   L-serine + 5,6,7,8-Tetrahydrofolate <=> Glycine + H2O + 5,10-Methylenetetrahydrofolate  (cytoplasm)
   Genes: 324831.17.peg.252
   KEGG R00945

5. homoserine dehydrogenase (NADH) (HSDx), EC 1.1.1.3
   L-homoserine + NAD+ <=> L-Aspartate 4-semialdehyde + H+ + NADH  (cytoplasm)
   Genes: 324831.17.peg.1070

6. homoserine dehydrogenase (NADPH) (HSDy), EC 1.1.1.3
   L-homoserine + NADP+ <=> L-Aspartate 4-semialdehyde + H+ + NADPH  (cytoplasm)
   Genes: 324831.17.peg.1070

7. homoserine kinase (HSK), EC 2.7.1.39
   ATP + L-homoserine => ADP + H+ + O-phosphonato-L-homoserine(2-)  (cytoplasm)
   Genes: 324831.17.peg.1069
   KEGG R01771

8. Threonine Synthase (THRS), EC 4.2.3.1
   H2O + O-phosphonato-L-homoserine(2-) => phosphate + L-threonine  (cytoplasm)
   Genes: 324831.17.peg.1071
   KEGG R01466

9. L-Threonine Deaminase (THRD_L), EC 4.3.1.19
   L-threonine => 2-Oxobutanoate + Ammonium  (cytoplasm)
   Genes: 324831.17.peg.1415
   KEGG R00996

Genes: 324831.17.peg.1072, 324831.17.peg.1073, 324831.17.peg.252, 324831.17.peg.1070, 324831.17.peg.1069, 324831.17.peg.1415, 324831.17.peg.1071